pyrimidine deoxyribonucleotides de novo biosynthesis III in Holdemania filiformis DSM 12042
Subsystem of Generated by homology with MetaCyc database (JunGeng/Microbiota-D3), a genome-scale metabolic model of Holdemania filiformis DSM 12042. It holds 3 reactions and 2 genes.

- ATP + dTDP → ADP + dTTP in the system. dTDP kinase (EC 2.7.4.6), encoded by WP_006058585.1.
- CDP + Red-Thioredoxin → dCDP + Ox-Thioredoxin + H2O in the system. CDP reductase (EC 1.17.4.1), encoded by WP_006058147.1.
- ATP + dCDP → ADP + dCTP in the system. dCDP kinase (EC 2.7.4.6), encoded by WP_006058585.1.

Genes: WP_006058585.1, WP_006058147.1